Pyruvate metabolism in Lelliottia amnigena
Subsystem of 61646.0 (lanl/friendlyNets), a genome-scale metabolic model of Lelliottia amnigena. It holds 13 reactions and 19 genes.
The model file names no subsystems; reactions are grouped by the subsystem or pathway that their identifiers have in BiGG, VMH, KEGG or MetaCyc, so a group may be only a fragment of its pathway.

1. (S)-lactaldehyde:NAD+ oxidoreductase, EC 1.2.1.-, 1.2.1.21, 1.2.1.22
   L-Lactaldehyde + H2O + NAD ⇌ NADH + 2 H+ + L-Lactate  (cytosol)
   Genes: QXZ19942.1 or QXZ17954.1 or QXZ19734.1

2. (S)-Lactate:ferricytochrome-c 2-oxidoreductase, EC 1.1.2.3
   2 Cytochrome c3+ + L-Lactate ⇌ 2 Cytochrome c2+ + Pyruvate + 2 H+  (cytosol)
   Genes: QXZ19748.1

3. ATP:pyruvate,water phosphotransferase, EC 2.7.9.2
   H2O + ATP + Pyruvate → Phosphate + AMP + Phosphoenolpyruvate + 3 H+  (cytosol)
   Genes: QXZ18162.1

4. phosphate:oxaloacetate carboxy-lyase (adding phosphate;phosphoenolpyruvate-forming), EC 4.1.1.31
   Phosphate + Oxaloacetate + H+ ⇌ H2O + CO2 + Phosphoenolpyruvate  (cytosol)
   Genes: QXZ19986.1

5. (R)-Lactate:NAD+ oxidoreductase, EC 1.1.1.28
   NAD + D-Lactate ⇌ NADH + Pyruvate + H+  (cytosol)
   Genes: QXZ21174.1 or QXZ17969.1

6. Acetyl phosphate phosphohydrolase, EC 3.6.1.7
   H2O + Acetylphosphate → Phosphate + Acetate + H+  (cytosol)
   Genes: QXZ20774.1 or QXZ21681.1

7. (R)-S-Lactoylglutathione hydrolase, EC 3.1.2.6
   (R)-S-Lactoylglutathione + H2O → GSH + H+ + D-Lactate  (cytosol)
   Genes: QXZ19153.1

8. (R)-S-Lactoylglutathione methylglyoxal-lyase (isomerizing), EC 4.4.1.5
   (R)-S-Lactoylglutathione ⇌ GSH + 2-Oxopropanal  (cytosol)
   Genes: QXZ18111.1

9. Acetyl-CoA:formate C-acetyltransferase, EC 2.3.1.54
   Acetyl-CoA + Formate → CoA + Pyruvate  (cytosol)
   Genes: QXZ20438.1 or QXZ18539.1 or QXZ18629.1

10. acetyl-CoA:glyoxylate C-acetyltransferase (thioester-hydrolysing, carboxymethyl-forming), EC 2.3.3.9, 4.1.3.2
   H2O + Acetyl-CoA + Glyoxalate → CoA + H+ + L-Malate  (cytosol)
   Genes: QXZ19666.1

11. (S)-Malate:(acceptor) oxidoreductase, EC 1.1.5.4
   FAD + L-Malate + H+ ⇌ Oxaloacetate + FADH2  (cytosol)
   Genes: QXZ21607.1

12. (S)-malate:NAD+ oxidoreductase (decarboxylating), EC 1.1.1.38, 1.1.1.39
   NAD + L-Malate → NADH + CO2 + Pyruvate  (cytosol)
   Genes: QXZ17845.1

13. (S)-Malate:NADP+ oxidoreductase(oxaloacetate-decarboxylating), EC 1.1.1.40
   NADP + L-Malate → NADPH + CO2 + Pyruvate  (cytosol)
   Genes: QXZ20987.1